Cardiolipin Biosynthesis CL(i-12:0/i-19:0/i-13:0/i-19:0) (SMP0053463, PW054371)

Organism: Homo sapiens
Category: Disease

Summary
Cardiolipin (CL) is an important component of the inner mitochondrial membrane where it constitutes about 20% of the total lipid composition. It is essential for the optimal function of numerous enzymes that are involved in mitochondrial energy metabolism. (Wikipedia) Cardiolipin biosynthesis occurs mainly in the mitochondria, but there also exists an alternative synthesis route for CDP-diacylglycerol that takes place in the endoplasmic reticulum. This second route may supplement this pathway. All membrane-localized enzymes are coloured dark green in the image. First, dihydroxyacetone phosphate (or glycerone phosphate) from glycolysis is used by the cytosolic enzyme glycerol-3-phosphate dehydrogenase [NAD(+)] to synthesize sn-glycerol 3-phosphate. Second, the mitochondrial outer membrane enzyme glycerol-3-phosphate acyltransferase esterifies an acyl-group to the sn-1 position of sn-glycerol 3-phosphate to form 1-acyl-sn-glycerol 3-phosphate (lysophosphatidic acid or LPA). Third, the enzyme 1-acyl-sn-glycerol-3-phosphate acyltransferase converts LPA into phosphatidic acid (PA or 1,2-diacyl-sn-glycerol 3-phosphate) by esterifying an acyl-group to the sn-2 position of the glycerol backbone. PA is then transferred to the inner mitochondrial membrane to continue cardiolipin synthesis. Fourth, magnesium-dependent phosphatidate cytidylyltransferase catalyzes the conversion of PA into CDP-diacylglycerol. Fifth, CDP-diacylglycerol--glycerol-3-phosphate 3-phosphatidyltransferase synthesizes phosphatidylglycerophosphate (PGP). Sixth, phosphatidylglycerophosphatase and protein-tyrosine phosphatase dephosphorylates PGP to form phosphatidylglycerol (PG). Last, cardiolipin synthase catalyzes the synthesis of cardiolipin by transferring a phosphatidyl group from a second CDP-diacylglycerol to PG. It requires a divalent metal cation cofactor. Newly synthesized cardiolipins undergo remodeling, a process carried out by the enzyme tafazzin. A mutated tafazzin gene disrupts this post-synthetic remodeling and causes Barth syndrome (BTHS), an X-linked human disease (PMID: 16973164). BTHS patients seem to lack acyl specificity and consequently, many potential cardiolipin species can exist (PMID: 16226238).

Reactions
1. NADH + Dihydroxyacetone phosphate + Hydrogen Ion => NAD + Glycerol 3-phosphate; enzyme: Glycerol-3-phosphate dehydrogenase [NAD(+)], cytoplasmic (GPD1)
2. Isododecanoyl-CoA + Glycerol 3-phosphate => Coenzyme A + LPA(i-12:0/0:0); enzyme: Glycerol-3-phosphate acyltransferase 1, mitochondrial (GPAM)
3. LPA(i-12:0/0:0) + Isononadecanoyl-CoA => Coenzyme A + PA(i-12:0/i-19:0); enzyme: 1-acyl-sn-glycerol-3-phosphate acyltransferase epsilon (AGPAT5)
4. Cytidine triphosphate + PA(i-12:0/i-19:0) => CDP-DG(i-12:0/i-19:0) + Pyrophosphate; enzyme: Phosphatidate cytidylyltransferase 2 (CDS2); EC 2.7.7.41
5. CDP-DG(i-12:0/i-19:0) + Glycerol 3-phosphate => Cytidine monophosphate + PGP(i-12:0/i-19:0); enzyme: CDP-diacylglycerol--glycerol-3-phosphate 3-phosphatidyltransferase, mitochondrial (PGS1); EC 2.7.8.5
6. Water + PGP(i-12:0/i-19:0) => PG(i-12:0/i-19:0) + Phosphate; enzyme: Phosphatidylglycerophosphatase and protein-tyrosine phosphatase 1 (PTPMT1)
7. CDP-DG(i-13:0/i-19:0) + PG(i-12:0/i-19:0) => Cytidine monophosphate + CL(i-12:0/i-19:0/i-13:0/i-19:0); enzyme: Cardiolipin synthase (CRLS1)

Linked pathways
Glycolysis via Dihydroxyacetone phosphate

Proteins
Phosphatidate cytidylyltransferase 2 (CDS2, O95674); Cardiolipin synthase (CRLS1, Q9UJA2); CDP-diacylglycerol--glycerol-3-phosphate 3-phosphatidyltransferase, mitochondrial (PGS1, Q32NB8); Glycerol-3-phosphate acyltransferase 1, mitochondrial (GPAM, Q9HCL2); Glycerol-3-phosphate dehydrogenase [NAD(+)], cytoplasmic (GPD1, P21695); Phosphatidylglycerophosphatase and protein-tyrosine phosphatase 1 (PTPMT1, Q8WUK0); 1-acyl-sn-glycerol-3-phosphate acyltransferase epsilon (AGPAT5, Q9NUQ2)

Metabolites
CDP-DG(i-12:0/i-19:0); CDP-DG(i-13:0/i-19:0); CL(i-12:0/i-19:0/i-13:0/i-19:0); Coenzyme A; Cytidine monophosphate; Cytidine triphosphate; Dihydroxyacetone phosphate; Glycerol 3-phosphate; Hydrogen Ion; Isododecanoyl-CoA; Isononadecanoyl-CoA; LPA(i-12:0/0:0); NAD; NADH; PA(i-12:0/i-19:0); PG(i-12:0/i-19:0); PGP(i-12:0/i-19:0); Phosphate; Pyrophosphate; Water

References
PMID 16678169, PMID 21173190, PMID 22409430, PMID 18238778, PMID 16460752, PMID 24549054, PMID 7772607, PMID 14702039, PMID 17974005